Thiamine metabolism in Shewanella piezotolerans (strain WP3 / JCM 13877)
Subsystem of Path2Models BMID000000140839, a genome-scale metabolic model of Shewanella piezotolerans (strain WP3 / JCM 13877). It holds 12 reactions and 11 genes.
The model assigns no subsystems; reactions are grouped by the KEGG pathway of their KEGG reaction, so a group may be only a fragment of its pathway. Arrows are two-way because the pipeline did not curate directions.

1. L-cysteine:[ThiI] sulfurtransferase, EC 2.8.1.7
   L-cysteine zwitterion + [Enzyme]-cysteine ⇌ L-alanine zwitterion + [Enzyme]-S-sulfanylcysteine  (intracellular)
   Genes: swp_1694 or swp_4267

2. R07461
   [Enzyme]-S-sulfanylcysteine + C15813 ⇌ C15814  (intracellular)
   Genes: swp_3614

3. ATP:4-amino-2-methyl-5-phosphomethylpyrimidine phosphotransferase, EC 2.7.4.7
   2-Methyl-4-amino-5-hydroxymethylpyrimidine diphosphate + ADP ⇌ ATP + 4-amino-2-methyl-5-phosphonatomethylpyrimidine(2-)  (intracellular)
   Genes: swp_2331

4. ATP:4-amino-5-hydroxymethyl-2-methylpyrimidine 5-phosphotransferase, EC 2.7.1.49
   H(+) + ADP + 4-amino-2-methyl-5-phosphonatomethylpyrimidine(2-) ⇌ ATP + 4-amino-5-hydroxymethyl-2-methylpyrimidine  (intracellular)
   Genes: swp_2331

5. R03472
   4-amino-5-hydroxymethyl-2-methylpyrimidine ⇌ 5-amino-1-(5-phosphonato-D-ribosyl)imidazol-3-ium  (intracellular)
   Genes: swp_2330

6. 2-methyl-4-amino-5-hydroxymethylpyrimidine-diphosphate:4-methyl-5-(2-phosphoethyl)-thiazole 2-methyl-4-aminopyridine-5-methenyltransferase, EC 2.5.1.3
   H(+) + 2-Methyl-4-amino-5-hydroxymethylpyrimidine diphosphate + 4-methyl-5-(2-phosphonatooxyethyl)thiazole(2-) ⇌ diphosphate(3-) + thiamine(1+) monophosphate(2-)  (intracellular)
   Genes: swp_2331 or MetaCyc_GH6V_2275_MONOMER

7. ATP:[ThiS] adenylyltransferase, EC 2.7.7.73
   diphosphate(3-) + C15813 ⇌ C15810 + ATP  (intracellular)
   Genes: swp_2332

8. ATP:thiamin-phosphate phosphotransferase, EC 2.7.4.16
   ATP + thiamine(1+) monophosphate(2-) ⇌ ADP + Thiamine diphosphate  (intracellular)
   Genes: swp_1344 or MetaCyc_GH6V_1293_MONOMER

9. Thiamin diphosphate phosphohydrolase, EC 3.6.1.15
   H2O + Thiamine diphosphate ⇌ H(+) + thiamine(1+) monophosphate(2-) + phosphate  (intracellular)
   Genes: swp_1344

10. 1-Deoxy-D-xylulose-5-phosphate pyruvate-lyase (carboxylating), EC 2.2.1.7
   H(+) + pyruvate + D-glyceraldehyde 3-phosphate ⇌ CO(2) + 1-deoxy-D-xylulose 5-phosphate(2-)  (intracellular)
   Genes: swp_3619 or MetaCyc_GH6V_3526_MONOMER

11. 2-(2-carboxy-4-methylthiazol-5-yl)ethyl phosphate isomerase, EC 5.3.99.10
   2-(2-carboxy-4-methylthiazol-5-yl)ethyl phosphate ⇌ (R,Z)- 2-(2-carboxy-4-methylthiazol-5(2H)-ylidene)ethyl phosphate  (intracellular)

12. ATP:4-methyl-5-(2-hydroxyethyl)-thiazole 2-phosphotransferase, EC 2.7.1.50
   H(+) + ADP + 4-methyl-5-(2-phosphonatooxyethyl)thiazole(2-) ⇌ ATP + 5-(2-hydroxyethyl)-4-methylthiazole  (intracellular)
   Genes: MetaCyc_GH6V_2275_MONOMER